359786.13 (emmamglass/PATHGENN): Alanine, aspartate and glutamate metabolism
Organism: Staphylococcus aureus subsp. aureus JH9
18 reactions and 23 genes.
The model file names no subsystems; reactions are grouped by the subsystem or pathway that their identifiers have in BiGG, VMH, KEGG or MetaCyc, so a group may be only a fragment of its pathway.
Identifiers like sau:SA2341 are KEGG genes, often of other species, which seem to stand in for this genome's matching genes.

1. (S)-1-Pyrroline-5-Carboxylate:Nadp+ Oxidoreductase, EC 1.5.1.12
   1-Pyrroline-5-carboxylate + 2 H2O + NADP ⇌ L-Glutamate + NADPH + H+  (cytosol)
   Genes: sau:SA2341 or let:O77CONTIG1_03057

2. 1-Pyrroline-5-Carboxylate Dehydrogenase, EC 1.5.1.12
   2 H2O + NAD + 1-Pyrroline-5-carboxylate ⇌ NADH + L-Glutamate + H+  (cytosol)
   Genes: sau:SA2341 or let:O77CONTIG1_03057

3. Glutamate-Ammonia Ligase, EC 6.3.1.2
   ATP + NH3 + L-Glutamate → ADP + Phosphate + L-Glutamine + H+  (cytosol)
   Genes: sau:SA1150

4. GLUN, EC 3.5.1.2, 3.5.1.38, 6.3.5.4
   H2O + L-Glutamine → NH3 + L-Glutamate  (cytosol)
   Genes: aarg:Aargi30884_09510 or sau:SA1045 or haxi:HAALTHF_04080n or sau:SA1046

5. L-Glutamate:NAD+ oxidoreductase (deaminating), EC 1.4.1.2, 1.4.1.3, 1.4.1.4
   H2O + NAD + L-Glutamate ⇌ NADH + NH3 + 2-Oxoglutarate + H+  (cytosol)
   Genes: sau:SA0819

6. 2-Oxoglutaramate amidohydrolase, EC 3.5.1.-, 3.5.1.111, 3.5.1.3
   2-Oxoglutaramate + H2O ⇌ NH3 + 2-Oxoglutarate  (cytosol)
   Genes: sau:SA1841

7. Gaba Transaminase, EC 2.6.1.19
   GABA + 2-Oxoglutarate ⇌ 4-Oxobutanoate + L-Glutamate  (cytosol)
   Genes: sau:SA2397

8. GOGAT, EC 1.4.1.13
   NADP + 2 L-Glutamate ⇌ NADPH + 2-Oxoglutarate + L-Glutamine + H+  (cytosol)
   Genes: sah:SaurJH1_0506 or sau:SA0431

9. Glutamate Dehydrogenase 2, EC 1.4.1.3, 1.4.1.4
   H2O + NADP + L-Glutamate ⇌ NADPH + NH3 + 2-Oxoglutarate + H+  (cytosol)
   Genes: sah:SaurJH1_0506 or sau:SA0431

10. 2-oxoglutarate-glutamate aminotransferase, EC 2.6.1.1
   2-Oxoglutarate + L-Aspartate ⇌ L-Glutamate + Oxaloacetate  (cytosol)
   Genes: tphg:FUT81_09625

11. Glucosamine--Fructose-6-Phosphate Aminotransferase (Isomerizing), EC 2.6.1.16
   L-Glutamine + D-fructose-6-phosphate ⇌ L-Glutamate + D-Glucosamine phosphate  (cytosol)
   Genes: sau:SA1959

12. 2-Oxosuccinamate amidohydrolase, EC 3.5.1.-, 3.5.1.3
   2-Oxosuccinamate + H2O ⇌ Oxaloacetate + NH3  (cytosol)
   Genes: sau:SA1841

13. L-aspartate:L-glutamine amido-ligase (AMP-forming), EC 6.3.5.4
   H2O + ATP + L-Aspartate + L-Glutamine → PPi + AMP + L-Glutamate + 2 H+ + L-Asparagine  (cytosol)

14. ASNN, EC 3.5.1.1, 3.5.1.38
   L-Asparagine + H2O → NH3 + L-Aspartate  (cytosol)
   Genes: sau:SA1310 or lec:LGMK_02530

15. ARGSS, EC 6.3.4.5
   ATP + L-Aspartate + Citrulline → PPi + AMP + 2 H+ + L-Argininosuccinate  (cytosol)
   Genes: sau:SA0822

16. 2-(Nomega-L-arginino)succinate arginine-lyase (fumarate-forming), EC 4.3.2.1
   L-Argininosuccinate ⇌ L-Arginine + Fumarate  (cytosol)
   Genes: cbol:CGC65_22565 or sau:SA0821

17. L-Alanine:NAD+ oxidoreductase (deaminating), EC 1.4.1.1
   H2O + NAD + L-Alanine ⇌ NADH + NH3 + Pyruvate + H+  (cytosol)
   Genes: sah:SaurJH1_1800 or ave:Arcve_0937 or sau:SA1272

18. Alanine--Glyoxylate Aminotransferase, EC 2.6.1.44
   L-Alanine + Glyoxalate ⇌ Pyruvate + Glycine  (cytosol)
   Genes: zdf:AN401_02935

Genes: cbol:CGC65_22565, sau:SA0821, sau:SA2341, let:O77CONTIG1_03057, sau:SA1841, sau:SA1310, lec:LGMK_02530, aarg:Aargi30884_09510, sau:SA1045, haxi:HAALTHF_04080n, sau:SA1046, sau:SA1150, sau:SA0819, sau:SA2397, sah:SaurJH1_1800, ave:Arcve_0937, sau:SA1272, sau:SA0822, sah:SaurJH1_0506, sau:SA0431, zdf:AN401_02935, sau:SA1959, tphg:FUT81_09625